Path2Models BMID000000142016: Butirosin and neomycin biosynthesis
Organism: Sulfolobus islandicus (strain Y.N.15.51 / Yellowstone #2)
1 reaction and 1 gene.
The model assigns no subsystems; reactions are grouped by the KEGG pathway of their KEGG reaction, so a group may be only a fragment of its pathway. Arrows are two-way because the pipeline did not curate directions.

reaction | equation | compartment | EC | gene rule | PMID
MNXR55427_i: FMNH2:NAD+ oxidoreductase | 2 H(+) + NADH(2-) + flavin mononucleotide <-> FMNH2 + NAD(+) | intracellular | 1.5.1.-, 1.5.1.29, 1.5.1.39, 1.5.1.41, 1.5.1.42 | MetaCyc_GHVO_1972_MONOMER | -